Cardiolipin Biosynthesis CL(22:5(4Z,7Z,10Z,13Z,16Z)/22:5(7Z,10Z,13Z,16Z,19Z)/16:1(9Z)/20:4(5Z,8Z,11Z,14Z)) (SMP0255203)

Organism: Homo sapiens
Category: Metabolite Pathway / Metabolic

Reactions among these elements
1. Dihydroxyacetone phosphate + NADH => Glycerol 3-phosphate + NAD; enzyme: Glycerol-3-phosphate dehydrogenase [NAD(+)], cytoplasmic (GPD1)
2. Osbondoyl-CoA + Glycerol 3-phosphate => Coenzyme A + LysoPA(22:5(4Z,7Z,10Z,13Z,16Z)/0:0); enzyme: Glycerol-3-phosphate acyltransferase (GPAM)
3. LysoPA(22:5(4Z,7Z,10Z,13Z,16Z)/0:0) + Clupanodonoyl-CoA => PA(22:5(4Z,7Z,10Z,13Z,16Z)/22:5(7Z,10Z,13Z,16Z,19Z)) + Coenzyme A; enzyme: 1-Acyl-sn-glycerol-3-phosphate acyltransferase epsilon (AGPAT5)
4. Cytidine triphosphate + PA(22:5(4Z,7Z,10Z,13Z,16Z)/22:5(7Z,10Z,13Z,16Z,19Z)) => Pyrophosphate + CDP-DG(22:5(4Z,7Z,10Z,13Z,16Z)/22:5(7Z,10Z,13Z,16Z,19Z)); enzyme: Phosphatidate cytidylyltransferase 2 (CDS2)
5. CDP-DG(22:5(4Z,7Z,10Z,13Z,16Z)/22:5(7Z,10Z,13Z,16Z,19Z)) + Glycerol 3-phosphate => PGP(22:5(4Z,7Z,10Z,13Z,16Z)/22:5(7Z,10Z,13Z,16Z,19Z)) + Cytidine monophosphate; enzyme: CDP-diacylglycerol--glycerol-3-phosphate 3-phosphatidyltransferase, mitochondrial (PGS1)

Proteins
Glycerol-3-phosphate dehydrogenase [NAD(+)], cytoplasmic (GPD1, P21695); 1-Acyl-sn-glycerol-3-phosphate acyltransferase epsilon (AGPAT5, Q9NUQ2); Phosphatidate cytidylyltransferase 2 (CDS2, O95674); CDP-diacylglycerol--glycerol-3-phosphate 3-phosphatidyltransferase, mitochondrial (PGS1, Q32NB8); Phosphatidylglycerophosphatase and protein-tyrosine phosphatase 1 (PTPMT1, Q8WUK0); Cardiolipin synthase (CRLS1, Q9UJA2); Glycerol-3-phosphate acyltransferase

Genes in the diagram
GPAM

Metabolites
CDP-DG(16:1(9Z)/20:4(5Z,8Z,11Z,14Z)); CDP-DG(22:5(4Z,7Z,10Z,13Z,16Z)/22:5(7Z,10Z,13Z,16Z,19Z)); Clupanodonoyl-CoA; Coenzyme A; Cytidine monophosphate; Cytidine triphosphate; Dihydroxyacetone phosphate; Glycerol 3-phosphate; Hydrogen Ion; LysoPA(22:5(4Z,7Z,10Z,13Z,16Z)/0:0); NAD; NADH; Osbondoyl-CoA; PA(22:5(4Z,7Z,10Z,13Z,16Z)/22:5(7Z,10Z,13Z,16Z,19Z)); PG(16:0/16:0); PGP(22:5(4Z,7Z,10Z,13Z,16Z)/22:5(7Z,10Z,13Z,16Z,19Z)); Phosphate; Pyrophosphate; Water

Description
Cardiolipin (CL) is an important component of the inner mitochondrial membrane where it constitutes about 20% of the total lipid composition. It is essential for the optimal function of numerous enzymes that are involved in mitochondrial energy metabolism (Wikipedia). Cardiolipin biosynthesis occurs mainly in the mitochondria, but there also exists an alternative synthesis route for CDP-diacylglycerol that takes place in the endoplasmic reticulum. This second route may supplement this pathway. All membrane-localized enzymes are coloured dark green in the image. First, dihydroxyacetone phosphate (or glycerone phosphate) from glycolysis is used by the cytosolic enzyme glycerol-3-phosphate dehydrogenase [NAD(+)] to synthesize sn-glycerol 3-phosphate. Second, the mitochondrial outer membrane enzyme glycerol-3-phosphate acyltransferase esterifies an acyl-group to the sn-1 position of sn-glycerol 3-phosphate to form 1-acyl-sn-glycerol 3-phosphate (lysophosphatidic acid or LPA). Third, the enzyme 1-acyl-sn-glycerol-3-phosphate acyltransferase converts LPA into phosphatidic acid (PA or 1,2-diacyl-sn-glycerol 3-phosphate) by esterifying an acyl-group to the sn-2 position of the glycerol backbone. PA is then transferred to the inner mitochondrial membrane to continue cardiolipin synthesis. Fourth, magnesium-dependent phosphatidate cytidylyltransferase catalyzes the conversion of PA into CDP-diacylglycerol. Fifth, CDP-diacylglycerol--glycerol-3-phosphate 3-phosphatidyltransferase synthesizes phosphatidylglycerophosphate (PGP). Sixth, phosphatidylglycerophosphatase and protein-tyrosine phosphatase dephosphorylates PGP to form phosphatidylglycerol (PG). Last, cardiolipin synthase catalyzes the synthesis of cardiolipin by transferring a phosphatidyl group from a second CDP-diacylglycerol to PG. It requires a divalent metal cation cofactor.

References
PMID 16678169, PMID 21173190, PMID 22409430, PMID 16460752, PMID 24549054, PMID 7772607, PMID 14702039, PMID 17974005